One subsystem of AGORA 1.03 Clostridium symbiosum WAL-14673, a genome-scale metabolic model of Clostridium symbiosum WAL-14673: 5 reactions and 12 genes.

1. Galactitol-1-phosphate dehydrogenase, EC 1.1.1.251, 1.1.1.
   Galactitol 1-phosphate + Nicotinamide adenine dinucleotide ⇌ proton + Nicotinamide adenine dinucleotide - reduced + D-Tagatose 6-phosphate  (cytosol)
   Genes: 742741.3.peg.1512 or 742741.3.peg.2224

2. b-galactosidase, EC 3.2.1.108, 3.2.1.23
   Water + Lactose → D-Galactose + D-glucose  (cytosol)
   Genes: 742741.3.peg.565 or 742741.3.peg.672 or (742741.3.peg.883 and 742741.3.peg.884)

3. Galactokinase
   ATP + D-Galactose → ADP + (2R,3R,4S,5R,6R)-3,4,5-trihydroxy-6-(hydroxymethyl)oxan-2-yl phosphate + proton  (cytosol)
   Genes: 742741.3.peg.3951

4. Galactose-1-Phosphate Uridylyltransferase, EC 2.7.7.10, 2.7.7.64
   (2R,3R,4S,5R,6R)-3,4,5-trihydroxy-6-(hydroxymethyl)oxan-2-yl phosphate + proton + UTP ⇌ Diphosphate + UDP-D-galactose(2-)  (cytosol)
   Genes: 742741.3.peg.2301 or 742741.3.peg.670

5. UDPglucose 4-Epimerase, EC 5.1.3.2
   UDPglucose ⇌ UDP-D-galactose(2-)  (cytosol)
   Genes: 742741.3.peg.4158 or 742741.3.peg.519 or 742741.3.peg.800

Genes: 742741.3.peg.3951, 742741.3.peg.2301, 742741.3.peg.670, 742741.3.peg.1512, 742741.3.peg.2224, 742741.3.peg.565, 742741.3.peg.672, 742741.3.peg.883, 742741.3.peg.884, 742741.3.peg.4158, 742741.3.peg.519, 742741.3.peg.800

Subsystem: Galactose metabolism